777.26 (emmamglass/PATHGENN): Fatty acid biosynthesis
Organism: Coxiella burnetii
34 reactions and 21 genes.
The model file names no subsystems; reactions are grouped by the subsystem or pathway that their identifiers have in BiGG, VMH, KEGG or MetaCyc, so a group may be only a fragment of its pathway.
Identifiers like cbs:COXBURSA331_A1912 are KEGG genes, often of other species, which seem to stand in for this genome's matching genes.

reaction | equation | compartment | EC | gene rule | PMID
Acyl-Coenzyme A Ligase | Palmitate + ATP + CoA -> Palmitoyl-CoA + PPi + AMP + H+ | cytosol | 6.2.1.3 | cbs:COXBURSA331_A1912 or alg:AQULUS_10060 or fus:HMPREF0409_00560 or mett:CIT01_08070 or zpa:C3497_04020 | -
ACCOACr | ATP + Acetyl-CoA + H2CO3 -> Malonyl-CoA + ADP + Phosphate + H+ | cytosol | 6.4.1.2 | cbu:CBU_0893 or cbu:CBU_1510 or cbu:CBU_1725 or cbu:CBU_1726 | -
FabD | H+ + Malonyl-CoA + ACP <-> CoA + Malonyl-acyl-carrierprotein- | cytosol | 2.3.1.39, 2.3.1.85, 2.3.1.86 | cbs:COXBURSA331_A0603 | -
3-oxo-hexanoyl-[acyl-carrier protein] synthase | Malonyl-acyl-carrierprotein- + Butyryl-ACP <-> CO2 + 3-Oxohexanoyl-[acp] + ACP | cytosol | 2.3.1.179, 2.3.1.180, 2.3.1.41 | cbu:CBU_0497 or cbs:COXBURSA331_A2170 or fjo:Fjoh_4313 | -
3-Hydroxyhexanoyl-[Acyl-Carrier Protein] Reductase | D-3-Hydroxyhexanoyl-[acp] + NADP <-> 3-Oxohexanoyl-[acp] + NADPH | cytosol | 1.1.1.100, 2.3.1.85, 2.3.1.86 | cbu:CBU_1514 or cbu:CBU_0495 or sfc:Spiaf_2282 or cbu:CBU_0702 | -
3-oxoacyl-[acyl-carrier-protein] synthase | Myristoyl-ACP + Malonyl-acyl-carrierprotein- <-> CO2 + 3-oxohexadecanoyl-acp + ACP | cytosol | 2.3.1.179, 2.3.1.180, 2.3.1.41 | cbu:CBU_0497 or cbs:COXBURSA331_A2170 or fjo:Fjoh_4313 | -
(3R)-3-Hydroxypalmitoyl-[acyl-carrier-protein]:NADP+ oxidoreductase | R-3-hydroxypalmitoyl-acyl-carrierprotein- + NADP + 2 H+ <-> 3-oxohexadecanoyl-acp + NADPH | cytosol | 1.1.1.100, 2.3.1.85, 2.3.1.86 | cbu:CBU_1514 or cbu:CBU_0495 or sfc:Spiaf_2282 or cbu:CBU_0702 | -
3-oxo-decanoyl-[acyl-carrier protein] synthase | Octanoyl-ACP + Malonyl-acyl-carrierprotein- <-> CO2 + 3-oxodecanoyl-acp + ACP | cytosol | 2.3.1.179, 2.3.1.180, 2.3.1.41 | cbu:CBU_0497 or cbs:COXBURSA331_A2170 or fjo:Fjoh_4313 | -
(3R)-3-Hydroxydecanoyl-[acyl-carrier-protein]:NADP+ oxidoreductase | (R)-3-Hydroxydecanoyl-[acyl-carrier protein] + NADP <-> 3-oxodecanoyl-acp + NADPH + H+ | cytosol | 1.1.1.100, 2.3.1.85, 2.3.1.86 | cbu:CBU_1514 or cbu:CBU_0495 or sfc:Spiaf_2282 or cbu:CBU_0702 | -
Beta-Ketoacyl-Acp Synthetase | Dodecanoyl-ACP + Malonyl-acyl-carrierprotein- <-> CO2 + 3-oxotetradecanoyl-acp + ACP | cytosol | 2.3.1.179, 2.3.1.180, 2.3.1.41 | cbu:CBU_0497 or cbs:COXBURSA331_A2170 or fjo:Fjoh_4313 | -
3-Oxo-Meristoyl-[Acyl-Carrier Protein] Reductase | NADP + HMA <-> 3-oxotetradecanoyl-acp + NADPH | cytosol | 1.1.1.100, 2.3.1.85, 2.3.1.86 | cbu:CBU_1514 or cbu:CBU_0495 or sfc:Spiaf_2282 or cbu:CBU_0702 | -
3-oxo-octanoyl-[acyl-carrier protein] synthase | H+ + Hexanoyl-ACP + Malonyl-acyl-carrierprotein- <-> CO2 + 3-oxooctanoyl-acp + ACP | cytosol | 2.3.1.179, 2.3.1.180, 2.3.1.41 | cbu:CBU_0497 or cbs:COXBURSA331_A2170 or fjo:Fjoh_4313 | -
(3R)-3-Hydroxyoctanoyl-[acyl-carrier-protein]:NADP+ oxidoreductase | (R)-3-Hydroxyoctanoyl-[acyl-carrier protein] + NADP <-> 3-oxooctanoyl-acp + NADPH + H+ | cytosol | 1.1.1.100, 2.3.1.85, 2.3.1.86 | cbu:CBU_1514 or cbu:CBU_0495 or sfc:Spiaf_2282 or cbu:CBU_0702 | -
Acetoacetyl-[Acyl-Carrier Protein] Synthase | Acetyl-ACP + Malonyl-acyl-carrierprotein- <-> CO2 + Acetoacetyl-ACP + ACP | cytosol | 2.3.1.179, 2.3.1.180, 2.3.1.41 | cbu:CBU_0497 or cbs:COXBURSA331_A2170 or fjo:Fjoh_4313 | -
(3R)-3-Hydroxybutanoyl-[acyl-carrier protein]:NADP+ oxidoreductase | (R)-3-Hydroxybutanoyl-[acyl-carrier protein] + NADP <-> Acetoacetyl-ACP + NADPH | cytosol | 1.1.1.100, 2.3.1.85, 2.3.1.86 | cbu:CBU_1514 or cbu:CBU_0495 or sfc:Spiaf_2282 or cbu:CBU_0702 | -
Fabh | Acetyl-CoA + Malonyl-acyl-carrierprotein- <-> CoA + CO2 + Acetoacetyl-ACP | cytosol | 2.3.1.180 | - | -
3-oxo-dodecanoyl-[acyl-carrier protein] synthase | Decanoyl-ACP + Malonyl-acyl-carrierprotein- <-> CO2 + 3-oxododecanoyl-acp + ACP | cytosol | 2.3.1.179, 2.3.1.180, 2.3.1.41 | cbu:CBU_0497 or cbs:COXBURSA331_A2170 or fjo:Fjoh_4313 | -
3-Oxo-Dodecanoyl-[Acyl-Carrier Protein] Reductase | D-3-Hydroxydodecanoyl-[acp] + NADP <-> 3-oxododecanoyl-acp + NADPH | cytosol | 1.1.1.100, 2.3.1.85, 2.3.1.86 | cbu:CBU_1514 or cbu:CBU_0495 or sfc:Spiaf_2282 or cbu:CBU_0702 | -
3-Oxoacyl-[Acyl-Carrier-Protein] Synthase Homolog | H+ + hexadecanoyl-acp + Malonyl-acyl-carrierprotein- <-> 3-Oxostearoyl-[acp] + CO2 + ACP | cytosol | 2.3.1.-, 2.3.1.179, 2.3.1.41 | cbu:CBU_0497 or cbs:COXBURSA331_A2170 or fjo:Fjoh_4313 | -
2enoyl-acp reductase (c4:0) | Butyryl-ACP + NAD <-> But-2-enoyl-[acyl-carrier protein] + NADH + 2 H+ | cytosol | 1.3.1.9, 2.3.1.86 | cbu:CBU_0270 | -
Crotonoyl-[Acyl-Carrier-Protein] Hydratase | (R)-3-Hydroxybutanoyl-[acyl-carrier protein] <-> H2O + But-2-enoyl-[acyl-carrier protein] | cytosol | 4.2.1.58 | cbu:CBU_0036 or cbu:CBU_0037 or cbu:CBU_0614 | -
C-acyltransferase(decarboxylating, oxoacyl- and enoyl-reducing) | Myristoyl-ACP + NAD <-> (2E)-Tetradecenoyl-[acp] + NADH + 2 H+ | cytosol | 1.3.1.9, 2.3.1.86 | cbu:CBU_0270 | -
Fatty-Acid Synthase | HMA <-> H2O + (2E)-Tetradecenoyl-[acp] | cytosol | 2.3.1.85, 2.3.1.86, 4.2.1.59 | cbu:CBU_0036 or cbu:CBU_0037 or cbu:CBU_0614 | -
Trans Dodec-2-Enoyl-[Acp] Reductase | Dodecanoyl-ACP + NAD <-> (2E)-Dodecenoyl-[acp] + NADH + 2 H+ | cytosol | 1.3.1.9, 2.3.1.86 | cbu:CBU_0270 | -
Fatty-Acid Synthase | D-3-Hydroxydodecanoyl-[acp] <-> H2O + (2E)-Dodecenoyl-[acp] | cytosol | 2.3.1.85, 2.3.1.86, 4.2.1.58 | cbu:CBU_0036 or cbu:CBU_0037 or cbu:CBU_0614 | -
2enoyl-acp reductase (c16:0) | hexadecanoyl-acp + NAD <-> (2E)-Hexadecenoyl-[acp] + NADH + H+ | cytosol | 1.3.1.9, 2.3.1.86 | cbu:CBU_0270 | -
Fatty-Acid Synthase | 2 H+ + R-3-hydroxypalmitoyl-acyl-carrierprotein- <-> H2O + (2E)-Hexadecenoyl-[acp] | cytosol | 2.3.1.85, 2.3.1.86, 4.2.1.61 | cbu:CBU_0036 or cbu:CBU_0037 or cbu:CBU_0614 | -
Trans Oct-2-Enoyl-[Acp] Reductase | NAD + Octanoyl-ACP <-> (2E)-Octenoyl-[acp] + NADH + H+ | cytosol | 1.3.1.9, 2.3.1.86 | cbu:CBU_0270 | -
Fatty-Acid Synthase | (R)-3-Hydroxyoctanoyl-[acyl-carrier protein] <-> H2O + (2E)-Octenoyl-[acp] | cytosol | 2.3.1.85, 2.3.1.86, 4.2.1.58 | cbu:CBU_0036 or cbu:CBU_0037 or cbu:CBU_0614 | -
2enoyl-acp reductase (c10:0) | Decanoyl-ACP + NAD <-> (2E)-Decenoyl-[acp] + NADH + 2 H+ | cytosol | 1.3.1.9, 2.3.1.86 | cbu:CBU_0270 | -
Fatty-Acid Synthase | (R)-3-Hydroxydecanoyl-[acyl-carrier protein] <-> H2O + H+ + (2E)-Decenoyl-[acp] | cytosol | 2.3.1.85, 2.3.1.86, 4.2.1.58 | cbu:CBU_0036 or cbu:CBU_0037 or cbu:CBU_0614 | -
decenoyl-[acyl-carrier-protein] delta2-trans-delta3-cis-isomerase | (2E)-Decenoyl-[acp] <-> cis-3-Decenoyl-[acyl-carrier protein] | cytosol | 5.3.3.14 | cbu:CBU_0037 | -
Trans Hex-2-Enoyl-[Acp]-Reductase | Hexanoyl-ACP + NAD <-> (2E)-Hexenoyl-[acp] + NADH + H+ | cytosol | 1.3.1.9, 2.3.1.86 | cbu:CBU_0270 | -
Fatty-Acid Synthase | D-3-Hydroxyhexanoyl-[acp] <-> H2O + (2E)-Hexenoyl-[acp] | cytosol | 2.3.1.85, 2.3.1.86, 4.2.1.58 | cbu:CBU_0036 or cbu:CBU_0037 or cbu:CBU_0614 | -

Genes: cbs:COXBURSA331_A1912, alg:AQULUS_10060, fus:HMPREF0409_00560, mett:CIT01_08070, zpa:C3497_04020, cbu:CBU_0893, cbu:CBU_1510, cbu:CBU_1725, cbu:CBU_1726, cbu:CBU_1514, cbu:CBU_0495, sfc:Spiaf_2282, cbu:CBU_0702, cbu:CBU_0270, cbu:CBU_0497, cbs:COXBURSA331_A2170, fjo:Fjoh_4313, cbu:CBU_0036, cbu:CBU_0037, cbu:CBU_0614, cbs:COXBURSA331_A0603